Fructose and mannose metabolism in Tractidigestivibacter scatoligenes
Subsystem of 1299998.0 (lanl/friendlyNets), a genome-scale metabolic model of Tractidigestivibacter scatoligenes. It holds 8 reactions and 10 genes.
The model file names no subsystems; reactions are grouped by the subsystem or pathway that their identifiers have in BiGG, VMH, KEGG or MetaCyc, so a group may be only a fragment of its pathway.

1. Protein-N(pai)-phosphohistidine:sugar N(pai)-phosphotransferase, EC 2.7.1.69
   L-Sorbose + Protein N-pros-phosphohistidine <=> L-Sorbose 1P + Protein histidine  (cytosol)
   Genes: WP_059055750.1

2. ATP:D-fructose-1-phosphate 6-phosphotransferase, EC 2.7.1.56
   ATP + D-fructose-1-phosphate => ADP + H+ + D-fructose-1,6-bisphosphate  (cytosol)
   Genes: WP_059056113.1 and (WP_059054998.1 or WP_059053323.1 or WP_059054684.1)

3. D-Fructose 1-phosphate D-glyceraldehyde-3-phosphate-lyase, EC 4.1.2.13
   D-fructose-1-phosphate <=> D-Glyceraldehyde + Glycerone-phosphate  (cytosol)
   Genes: WP_059053822.1 or WP_059052590.1

4. L-Rhamnulose-1-phosphate lactaldehyde-lyase, EC 4.1.2.19
   L-Rhamnulose 1-phosphate <=> Glycerone-phosphate + L-Lactaldehyde  (cytosol)
   Genes: WP_059055065.1

5. L-Rhamnose ketol-isomerase, EC 5.3.1.14
   L-Rhamnose <=> L-Rhamnulose  (cytosol)
   Genes: WP_059055064.1

6. ATP:L-rhamnulose 1-phosphotransferase, EC 2.7.1.5
   L-Rhamnulose + ATP => L-Rhamnulose 1-phosphate + ADP + H+  (cytosol)
   Genes: WP_059055063.1

7. L-Rhamnose ketol-isomerase, EC 5.3.1.14
   beta-L-Rhamnose <=> L-Rhamnulose  (cytosol)
   Genes: WP_059055064.1

8. L-Rhamnose ketol-isomerase, EC 5.3.1.14
   alpha-L-Rhamnose <=> L-Rhamnulose  (cytosol)
   Genes: WP_059055064.1

Genes: WP_059055750.1, WP_059056113.1, WP_059054998.1, WP_059053323.1, WP_059054684.1, WP_059055063.1, WP_059053822.1, WP_059052590.1, WP_059055064.1, WP_059055065.1